One subsystem of HCT_15_Zielinski_2017_core (PhysiCelldFBA/dfba_sbml_models), a genome-scale metabolic model of Homo sapiens: 5 reactions and 5 genes.
The model file names no subsystems; reactions are grouped by the subsystem or pathway that their identifiers have in BiGG, VMH, KEGG or MetaCyc, so a group may be only a fragment of its pathway.

1. serine C-palmitoyltransferase, EC 2.3.1.50
   H+ + Palmitoyl-CoA (n-C16:0CoA) + L-Serine => 3-Dehydrosphinganine + CO2 + CoA  (cytosol)
   Genes: SPTLC1 and SPTLC2

2. 3-Dehydrosphinganine reductase, EC 1.1.1.102
   3-Dehydrosphinganine + H+ + NADH => NAD+ + Sphinganine  (cytosol)
   Genes: KDSR

3. dihydrosphingosine N-acyltransferase
   R total Coenzyme A + Sphinganine => CoA + dihydroceramide (homo sapiens) + H+  (cytosol)

4. dihydroceramide desaturase
   dihydroceramide (homo sapiens) + NAD+ => ceramide (homo sapiens) + H+ + NADH  (cytosol)
   Genes: DEGS1 or DEGS1

5. Sphingomyelin synthase (homo sapiens)
   ceramide (homo sapiens) + Phosphatidylcholine (homo sapiens) => diacylglycerol (homo sapiens) + sphingomyelin (homo sapiens)  (cytosol)
   Genes: SGMS1

Subsystem: Sphingolipid metabolism